De Novo Triacylglycerol Biosynthesis TG(18:0/18:1(9Z)/18:3(6Z,9Z,12Z)) (SMP0089864, PW090884)

Organism: Rattus norvegicus
Category: Metabolic

Description
A triglyceride (TG, triacylglycerol, TAG, or triacylglyceride) is an ester derived from glycerol and three fatty acids. Triglycerides are the main constituents of body fat in humans and other animals, as well as vegetable fat. They are also present in the blood to enable the bidirectional transference of adipose fat and blood glucose from the liver, and are a major component of human skin oils (Wikipedia). De novo biosynthesis of triglycerides is also known as the phosphatidic acid pathway, and it is mainly associated with the liver and adipose tissue. All membrane-localized enzymes are coloured dark green in the image. First, dihydroxyacetone phosphate (or glycerone phosphate) from glycolysis is used by the cytosolic enzyme glycerol-3-phosphate dehydrogenase [NAD(+)] to synthesize sn-glycerol 3-phosphate. Second, the mitochondrial outer membrane enzyme glycerol-3-phosphate acyltransferase esterifies an acyl-group to the sn-1 position of sn-glycerol 3-phosphate to form 1-acyl-sn-glycerol 3-phosphate (lysophosphatidic acid or LPA). The next three steps are localized to the endoplasmic reticulum membrane. The enzyme 1-acyl-sn-glycerol-3-phosphate acyltransferase converts LPA into phosphatidic acid (1,2-diacyl-sn-glycerol 3-phosphate) by esterifying an acyl-group to the sn-2 position of the glycerol backbone. Next, magnesium-dependent phosphatidate phosphatase catalyzes the conversion of phosphatidic acid into diacylglycerol. Last, the enzyme diacylglycerol O-acyltransferase synthesizes triacylglycerol from diacylglycerol and a fatty acyl-CoA.

Proteins
Glycerol-3-phosphate dehydrogenase [NAD(+)] (Gpd1l, D3ZAP9); Glycerol-3-phosphate acyltransferase 2, mitochondrial (Gpat2, D3ZI76); 1-acylglycerol-3-phosphate O-acyltransferase 1; Lipin 2; Diacylglycerol O-acyltransferase 1 (Dgat1, Q9ERM3)

Metabolites
Coenzyme A; DG(18:0/18:1(9Z)/0:0); Dihydroxyacetone phosphate; Glycerol 3-phosphate; Hydrogen Ion; LPA(18:0/0:0); NAD; NADH; Oleoyl-CoA; PA(18:0/18:1(9Z)); Phosphate; Stearoyl-CoA; TG(18:0/18:1(9Z)/18:3(6Z,9Z,12Z)); Water; gamma-Linolenoyl-CoA

Steps
1. NADH + Dihydroxyacetone phosphate + Hydrogen Ion => NAD + Glycerol 3-phosphate; catalysed by Glycerol-3-phosphate dehydrogenase [NAD(+)], cytoplasmic (Gpd1l)
2. Stearoyl-CoA + Glycerol 3-phosphate => Coenzyme A + LPA(18:0/0:0); catalysed by Glycerol-3-phosphate acyltransferase 2, mitochondrial (Gpat2)
3. Transport: LPA(18:0/0:0) [Mitochondrial Outer Membrane] => LPA(18:0/0:0) [Endoplasmic Reticulum Membrane]
4. LPA(18:0/0:0) + Oleoyl-CoA => Coenzyme A + PA(18:0/18:1(9Z)); catalysed by 1-acylglycerol-3-phosphate O-acyltransferase 1
5. Water + PA(18:0/18:1(9Z)) => DG(18:0/18:1(9Z)/0:0) + Phosphate; catalysed by Lipin 2
6. DG(18:0/18:1(9Z)/0:0) + gamma-Linolenoyl-CoA => Coenzyme A + TG(18:0/18:1(9Z)/18:3(6Z,9Z,12Z)); catalysed by Diacylglycerol O-acyltransferase (Dgat1)

Linked pathways
Glycolysis via Dihydroxyacetone phosphate